A KEGG organism pathway
Organism: Legionella cardiaca (Prokaryotes > Bacteria > other Gammaproteobacteria > Legionella)
Genes are placed on KEGG's reference pathway by orthology. The organism may not use every step.
Only part of this genome's gene assignments is listed here.

[Reactions]
* 3'-Phosphoadenylyl sulfate => Sulfite. Thioredoxin + 3'-Phosphoadenylyl sulfate <=> Thioredoxin disulfide + Sulfite + Adenosine 3',5'-bisphosphate (R02021, EC 1.8.4.8). Catalysed by phosphoadenosine phosphosulfate reductase: PXX05_05630.
* Hydrogen sulfide => L-Cysteine. O-Acetyl-L-serine + Hydrogen sulfide <=> L-Cysteine + Acetate (R00897, EC 2.5.1.47). Catalysed by cysteine synthase: PXX05_14225.

The pathway described above: Sulfur cycle - Legionella cardiaca
KEGG pathway lcad01320
Class: Pathway map
